# Metabolic pathways - Lactobacillus panisapium (part 3 of 3)
KEGG pathway lpai01100
Organism: Lactobacillus panisapium (Prokaryotes > Bacteria > Bacilli > Lactobacillus)
The steps and any description are KEGG's general ones. This genome's genes are matched to them by orthology.

[Further reactions]
- D-Tagaturonate <=> D-Fructuronate (R11624, EC 5.1.2.7). Catalysed by tagaturonate epimerase: GYM71_03405.
- Menaquinone <=> Menaquinol. Menaquinone + H+ + NADH <=> Menaquinol + NAD+ (R02964, EC 1.6.5.2). Catalysed by NAD(P)H dehydrogenase (quinone): GYM71_07035; NAD(P)H dehydrogenase (quinone): GYM71_04825.
- meso-2,6-Diaminoheptanedioate <=> UDP-N-acetylmuramoyl-L-alanyl-gamma-D-glutamyl-meso-2,6-diaminopimelate. ATP + UDP-N-acetylmuramoyl-L-alanyl-D-glutamate + meso-2,6-Diaminoheptanedioate <=> ADP + Orthophosphate + UDP-N-acetylmuramoyl-L-alanyl-gamma-D-glutamyl-meso-2,6-diaminopimelate (R02788, EC 6.3.2.13). Catalysed by UDP-N-acetylmuramoyl-L-alanyl-D-glutamate--2,6-diaminopimelate ligase: GYM71_01475.
- UDP-N-acetylmuramoyl-L-alanyl-gamma-D-glutamyl-meso-2,6-diaminopimelate <=> UDP-N-acetylmuramoyl-L-alanyl-D-glutamyl-6-carboxy-L-lysyl-D-alanyl-D-alanine. ATP + UDP-N-acetylmuramoyl-L-alanyl-gamma-D-glutamyl-meso-2,6-diaminopimelate + D-Alanyl-D-alanine <=> ADP + Orthophosphate + UDP-N-acetylmuramoyl-L-alanyl-D-glutamyl-6-carboxy-L-lysyl-D-alanyl-D-alanine (R04617, EC 6.3.2.10). Catalysed by UDP-N-acetylmuramoyl-tripeptide--D-alanyl-D-alanine ligase: GYM71_08080.
- UDP-N-acetylmuramoyl-L-alanyl-D-glutamyl-6-carboxy-L-lysyl-D-alanyl-D-alanine <=> Undecaprenyl-diphospho-N-acetylmuramoyl-L-alanyl-D-glutamyl-meso-2,6-diaminopimeloyl-D-alanyl-D-alanine. UDP-N-acetylmuramoyl-L-alanyl-D-glutamyl-6-carboxy-L-lysyl-D-alanyl-D-alanine + di-trans,poly-cis-Undecaprenyl phosphate <=> UMP + Undecaprenyl-diphospho-N-acetylmuramoyl-L-alanyl-D-glutamyl-meso-2,6-diaminopimeloyl-D-alanyl-D-alanine (R05630, EC 2.7.8.13). Catalysed by phospho-N-acetylmuramoyl-pentapeptide-transferase: GYM71_04495.
- Undecaprenyl-diphospho-N-acetylmuramoyl-L-alanyl-D-glutamyl-meso-2,6-diaminopimeloyl-D-alanyl-D-alanine <=> Undecaprenyl-diphospho-N-acetylmuramoyl-(N-acetylglucosamine)-L-alanyl-D-glutamyl-meso-2,6-diaminopimeloyl-D-alanyl-D-alanine. Undecaprenyl-diphospho-N-acetylmuramoyl-L-alanyl-D-glutamyl-meso-2,6-diaminopimeloyl-D-alanyl-D-alanine + UDP-N-acetyl-alpha-D-glucosamine <=> Undecaprenyl-diphospho-N-acetylmuramoyl-(N-acetylglucosamine)-L-alanyl-D-glutamyl-meso-2,6-diaminopimeloyl-D-alanyl-D-alanine + UDP (R05032, EC 2.4.1.227). Catalysed by UDP-N-acetylglucosamine--N-acetylmuramyl-(pentapeptide) pyrophosphoryl-undecaprenol N-acetylglucosamine transferase: murG (GYM71_04505).
- Sucrose <=> D-Glucose + D-Fructose. Sucrose + H2O <=> D-Fructose + D-Glucose (R00801, EC 3.2.1.20, 3.2.1.26). Catalysed by alpha-glucosidase: GYM71_09650; beta-fructofuranosidase: GYM71_00385, GYM71_00835, GYM71_00845, GYM71_02920, GYM71_08335.
- alpha,alpha'-Trehalose 6-phosphate <=> D-Glucose. H2O + alpha,alpha'-Trehalose 6-phosphate <=> D-Glucose + D-Glucose 6-phosphate (R00837, EC 3.2.1.122, 3.2.1.93). Catalysed by trehalose-6-phosphate hydrolase: treC (GYM71_00510); maltose-6'-phosphate glucosidase: GYM71_09530.
- Cellobiose <=> D-Glucose. Cellobiose + H2O <=> 2 D-Glucose (R00306, EC 3.2.1.21). Catalysed by beta-glucosidase: bglX.
- Cellodextrin <=> Cellobiose. Cellodextrin + (n-2) H2O <=> (n-2) D-Glucose + Cellobiose (R02887, EC 3.2.1.21). Catalysed by beta-glucosidase: bglX.
- beta-D-Glucoside <=> D-Glucose. beta-D-Glucoside + H2O <=> D-Glucose + ROH (R03527, EC 3.2.1.21). Catalysed by beta-glucosidase: bglX.
- 3-Dehydro-L-gulonate <=> 3-Dehydro-L-gulonate 6-phosphate. 3-Dehydro-L-gulonate + ATP <=> 3-Dehydro-L-gulonate 6-phosphate + ADP (R07127, EC 2.7.1.53). Catalysed by L-xylulokinase: GYM71_00300.
- L-Xylulose <=> L-Xylulose 5-phosphate. ATP + L-Xylulose <=> ADP + L-Xylulose 5-phosphate (R01901, EC 2.7.1.53). Catalysed by L-xylulokinase: GYM71_00300.
- L-Xylulose <=> L-Xylulose 1-phosphate. ATP + L-Xylulose <=> ADP + L-Xylulose 1-phosphate (R01902, EC 2.7.1.5). Catalysed by rhamnulokinase: rhaB (GYM71_02035).
- L-Xylulose 1-phosphate <=> Glycolaldehyde. L-Xylulose 1-phosphate <=> Glycerone phosphate + Glycolaldehyde (R01785, EC 4.1.2.19). Catalysed by rhamnulose-1-phosphate aldolase: rhaD (GYM71_02050).
- L-Arabinose <=> L-Ribulose (R01761, EC 5.3.1.4). Catalysed by L-arabinose isomerase: araA (GYM71_08140).
- Nicotinate D-ribonucleotide <=> Nicotinate. Nicotinate D-ribonucleotide + Diphosphate + ADP + Orthophosphate <=> Nicotinate + 5-Phospho-alpha-D-ribose 1-diphosphate + ATP + H2O + H+ (R01724, EC 6.3.4.21). Catalysed by nicotinate phosphoribosyltransferase: GYM71_02375.
- NAD+ <=> NADP+. ATP + NAD+ <=> ADP + NADP+ (R00104, EC 2.7.1.23). Catalysed by NAD+ kinase: GYM71_03575.
- NAD+ <=> Nicotinamide. NAD+ + Histone N6-acetyl-L-lysine + H2O <=> Nicotinamide + Histone-L-lysine + O-Acetyl-ADP-ribose + H+ (R10633, EC 2.3.1.286). Catalysed by NAD-dependent protein deacetylase/lipoamidase: GYM71_00995.
- NAD+ <=> Nicotinamide. NAD+ + Protein N6-acetyl-L-lysine + H2O <=> Nicotinamide + Protein lysine + O-Acetyl-ADP-ribose + H+ (R10634, EC 2.3.1.286). Catalysed by NAD-dependent protein deacetylase/lipoamidase: GYM71_00995.
- dGDP <=> dGTP. dGTP + Pyruvate <=> dGDP + Phosphoenolpyruvate (R01858, EC 2.7.1.40). Catalysed by pyruvate kinase: pyk.
- dGDP <=> dGMP. ATP + dGMP <=> ADP + dGDP (R02090, EC 2.7.4.8). Catalysed by guanylate kinase: gmk, GYM71_08870.
- dCDP <=> dCMP. ATP + dCMP <=> ADP + dCDP (R01665, EC 2.7.4.25). Catalysed by CMP/dCMP kinase: GYM71_04840.
- L-Alanine <=> D-Alanine (R00401, EC 5.1.1.1). Catalysed by alanine racemase: alr (GYM71_08065).
- L-Citrulline <=> L-Arginine. L-Arginine + H2O <=> L-Citrulline + Ammonia (R00552, EC 3.5.3.6). Catalysed by arginine deiminase: arcA (GYM71_08495).
- Thiamine <=> 5-(2-Hydroxyethyl)-4-methylthiazole + 4-Amino-5-hydroxymethyl-2-methylpyrimidine. Thiamine + H2O <=> 4-Amino-5-hydroxymethyl-2-methylpyrimidine + 5-(2-Hydroxyethyl)-4-methylthiazole + H+ (R02133, EC 3.5.99.2). Catalysed by thiaminase (transcriptional activator TenA): tenA (GYM71_09735).
- 4-Amino-5-aminomethyl-2-methylpyrimidine <=> 4-Amino-5-hydroxymethyl-2-methylpyrimidine. 4-Amino-5-aminomethyl-2-methylpyrimidine + H2O <=> 4-Amino-5-hydroxymethyl-2-methylpyrimidine + Ammonia (R09993, EC 3.5.99.2). Catalysed by thiaminase (transcriptional activator TenA): tenA.
- Thymine <=> Thymidine. Thymidine + Orthophosphate <=> Thymine + 2-Deoxy-D-ribose 1-phosphate (R01570, EC 2.4.2.2). Catalysed by pyrimidine-nucleoside phosphorylase: GYM71_00655.
- Thymidine <=> dTMP. ATP + Thymidine <=> ADP + dTMP (R01567, EC 2.7.1.21). Catalysed by thymidine kinase: GYM71_04290.
- Biotin <=> Biotinyl-5'-AMP. ATP + Biotin <=> Diphosphate + Biotinyl-5'-AMP (R01074, EC 6.3.4.15). Catalysed by BirA family transcriptional regulator, biotin operon repressor / biotin---[acetyl-CoA-carboxylase] ligase: GYM71_08460.
- Biotinyl-5'-AMP <=> Holo-[carboxylase]. Biotinyl-5'-AMP + Apo-[carboxylase] <=> AMP + Holo-[carboxylase] (R05145, EC 6.3.4.15). Catalysed by BirA family transcriptional regulator, biotin operon repressor / biotin---[acetyl-CoA-carboxylase] ligase: GYM71_08460.
- Starch <=> Dextrin. Starch <=> Dextrin + Maltose (R02112, EC 3.2.1.133). Catalysed by cyclomaltodextrinase / maltogenic alpha-amylase / neopullulanase: GYM71_09645.
- Cyclomaltodextrin <=> Maltodextrin. Cyclomaltodextrin + H2O <=> Maltodextrin (R03122, EC 3.2.1.54). Catalysed by cyclomaltodextrinase / maltogenic alpha-amylase / neopullulanase: GYM71_09645.
- Maltodextrin <=> Maltose. Maltodextrin + H2O <=> Maltose (R11262, EC 3.2.1.133). Catalysed by cyclomaltodextrinase / maltogenic alpha-amylase / neopullulanase: GYM71_09645.
- Maltose <=> D-Glucose. Maltose + H2O <=> 2 D-Glucose (R00028, EC 3.2.1.20). Catalysed by alpha-glucosidase: GYM71_09650.
- Maltose <=> D-Glucose. Maltose + Orthophosphate <=> D-Glucose + beta-D-Glucose 1-phosphate (R01555, EC 2.4.1.8). Catalysed by maltose phosphorylase: GYM71_09640.
- Tetrahydrobiopterin <=> 7,8-Dihydrobiopterin. Tetrahydrobiopterin + NADP+ <=> 7,8-Dihydrobiopterin + NADPH + H+ (R11765, EC 1.5.1.3). Catalysed by dihydrofolate reductase: GYM71_05485.
- Naringenin 7-O-beta-D-glucoside <=> Naringin. Naringin + H2O <=> Naringenin 7-O-beta-D-glucoside + beta-L-Rhamnose (R13064, EC 3.2.1.40). Catalysed by alpha-L-rhamnosidase: GYM71_02085, GYM71_04160.
- Naringenin <=> Naringenin 7-O-beta-D-glucoside. Naringenin 7-O-beta-D-glucoside + H2O <=> Naringenin + beta-D-Glucose (R13081, EC 3.2.1.21). Catalysed by beta-glucosidase: bglX.
- (S)-4-Hydroxymandelonitrile <=> Dhurrin. Dhurrin + H2O <=> (S)-4-Hydroxymandelonitrile + beta-D-Glucose (R10035, EC 3.2.1.21). Catalysed by beta-glucosidase: bglX.
- Reduced FMN <=> FMN. Reduced FMN + NADP+ <=> FMN + NADPH + H+ (R05706, EC 1.5.1.38). Catalysed by FMN reductase (NADPH): GYM71_02010.
- Propanoate <=> Propanoyl phosphate. ATP + Propanoate <=> ADP + Propanoyl phosphate (R01353, EC 2.7.2.1). Catalysed by acetate kinase: GYM71_04070.
- D-Galactosamine 6-phosphate <=> D-Tagatose 6-phosphate. D-Galactosamine 6-phosphate + H2O <=> D-Tagatose 6-phosphate + Ammonia (R08365, EC 3.5.99.-). Catalysed by D-galactosamine 6-phosphate deaminase/isomerase: GYM71_02190.
- D-Tagatose 6-phosphate <=> D-Tagatose 1,6-bisphosphate. D-Tagatose 6-phosphate + ATP <=> D-Tagatose 1,6-bisphosphate + ADP (R03236, EC 2.7.1.11, 2.7.1.144). Catalysed by 6-phosphofructokinase 1: pfkA; tagatose 6-phosphate kinase: GYM71_10040.
- D-Tagatose 1,6-bisphosphate <=> D-Glyceraldehyde 3-phosphate. D-Tagatose 1,6-bisphosphate <=> Glycerone phosphate + D-Glyceraldehyde 3-phosphate (R01069, EC 4.1.2.40). Catalysed by tagatose 1,6-diphosphate aldolase: GYM71_02225.
- D-Tagatose 6-phosphate <=> D-Tagatose 1,6-bisphosphate. CTP + D-Tagatose 6-phosphate <=> CDP + D-Tagatose 1,6-bisphosphate (R03237, EC 2.7.1.11). Catalysed by 6-phosphofructokinase 1: pfkA.
- D-Tagatose 6-phosphate <=> D-Tagatose 1,6-bisphosphate. UTP + D-Tagatose 6-phosphate <=> UDP + D-Tagatose 1,6-bisphosphate (R03238, EC 2.7.1.11). Catalysed by 6-phosphofructokinase 1: pfkA.
- D-Tagatose 6-phosphate <=> D-Tagatose 1,6-bisphosphate. ITP + D-Tagatose 6-phosphate <=> IDP + D-Tagatose 1,6-bisphosphate (R03239, EC 2.7.1.11). Catalysed by 6-phosphofructokinase 1: pfkA.
- Glycerone <=> Glycerone phosphate. Phosphoenolpyruvate + Glycerone <=> Pyruvate + Glycerone phosphate (R01012, EC 2.7.1.121). Catalysed by phosphoenolpyruvate---glycerone phosphotransferase subunit DhaK: dhaK (GYM71_05440); phosphoenolpyruvate---glycerone phosphotransferase subunit DhaL: dhaL (GYM71_05435); phosphoenolpyruvate---glycerone phosphotransferase subunit DhaM: GYM71_05430.
- 3'-Phosphoadenylyl sulfate <=> Adenylyl sulfate. 3'-Phosphoadenylyl sulfate + H2O <=> Adenylyl sulfate + Orthophosphate (R00508, EC 3.1.3.7). Catalysed by bifunctional oligoribonuclease and PAP phosphatase NrnA: GYM71_07190.
- Galactitol <=> Galactitol 1-phosphate. Galactitol + Protein N(pi)-phospho-L-histidine <=> Galactitol 1-phosphate + Protein histidine (R05570, EC 2.7.1.200). Catalysed by galactitol PTS system EIIA component: GYM71_01525, GYM71_01575, GYM71_02165, GYM71_08845, GYM71_09465, GYM71_10050; galactitol PTS system EIIB component: GYM71_01535, GYM71_01580, GYM71_08835, GYM71_09470, GYM71_10055; galactitol PTS system EIIC component: GYM71_00280, GYM71_01530, GYM71_01585, GYM71_08840, GYM71_09475, GYM71_10060.
- D-Galactose <=> D-Tagatose (R13545, EC 5.3.1.4). Catalysed by L-arabinose isomerase: araA.
- Lactose <=> alpha-D-Glucose + D-Galactose. Lactose + H2O <=> alpha-D-Glucose + D-Galactose (R01678, EC 3.2.1.23). Catalysed by beta-galactosidase: GYM71_04190.
- D-Galactose 6-phosphate <=> D-Tagatose 6-phosphate (R03240, EC 5.3.1.26). Catalysed by galactose-6-phosphate isomerase: lacA (GYM71_02155), lacB (GYM71_02160).
- Raffinose <=> Melibiose. Raffinose + H2O <=> Melibiose + D-Fructose (R02410, EC 3.2.1.26). Catalysed by beta-fructofuranosidase: GYM71_00385, GYM71_00835, GYM71_00845, GYM71_02920, GYM71_08335.
- Stachyose <=> D-Gal alpha 1->6D-Gal alpha 1->6D-Glucose. Stachyose + H2O <=> D-Gal alpha 1->6D-Gal alpha 1->6D-Glucose + D-Fructose (R03635, EC 3.2.1.26). Catalysed by beta-fructofuranosidase: GYM71_00385, GYM71_00835, GYM71_00845, GYM71_02920, GYM71_08335.
- sn-Glycerol 3-phosphate <=> Glycerone phosphate. sn-Glycerol 3-phosphate + NAD+ <=> Glycerone phosphate + NADH + H+ (R00842, EC 1.1.1.94). Catalysed by glycerol-3-phosphate dehydrogenase (NAD(P)+): GYM71_03730.
- sn-Glycerol 3-phosphate <=> Glycerone phosphate. sn-Glycerol 3-phosphate + NADP+ <=> Glycerone phosphate + NADPH + H+ (R00844, EC 1.1.1.94). Catalysed by glycerol-3-phosphate dehydrogenase (NAD(P)+): GYM71_03730.
- sn-Glycerol 3-phosphate <=> Glycerone phosphate. sn-Glycerol 3-phosphate + Oxygen <=> Glycerone phosphate + Hydrogen peroxide (R00846, EC 1.1.3.21). Catalysed by alpha-glycerophosphate oxidase: GYM71_04100.
- sn-Glycerol 3-phosphate <=> Glycerol. ATP + Glycerol <=> ADP + sn-Glycerol 3-phosphate (R00847, EC 2.7.1.30). Catalysed by glycerol kinase: glpK (GYM71_04095), glpK (GYM71_09690).
- sn-Glycerol 3-phosphate <=> 1-Acyl-sn-glycerol 3-phosphate. Acyl phosphate + sn-Glycerol 3-phosphate <=> 1-Acyl-sn-glycerol 3-phosphate + Orthophosphate (R12241, EC 2.3.1.275). Catalysed by acyl phosphate:glycerol-3-phosphate acyltransferase: plsY (GYM71_04940), GYM71_08805.
- 1,2-Diacyl-sn-glycerol <=> Phosphatidate. ATP + 1,2-Diacyl-sn-glycerol <=> ADP + Phosphatidate (R02240, EC 2.7.1.107). Catalysed by diacylglycerol kinase (ATP): GYM71_03165.
- Diglucosyldiacylglycerol <=> Glycerophosphoglycoglycerolipid. Phosphatidylglycerol + Diglucosyldiacylglycerol <=> 1,2-Diacyl-sn-glycerol + Glycerophosphoglycoglycerolipid (R05081, EC 2.7.8.20). Catalysed by lipoteichoic acid synthase: GYM71_02675, GYM71_04130.
- 1,2-Diacyl-sn-glycerol <=> 1,2-Diacyl-3-alpha-D-glucosyl-sn-glycerol. UDP-glucose + 1,2-Diacyl-sn-glycerol <=> UDP + 1,2-Diacyl-3-alpha-D-glucosyl-sn-glycerol (R10850, EC 2.4.1.337). Catalysed by 1,2-diacylglycerol 3-alpha-glucosyltransferase: GYM71_02660.
- alpha-Kojibiosyldiacylglycerol <=> Glycerophosphoglycoglycerolipid. Phosphatidylglycerol + alpha-Kojibiosyldiacylglycerol <=> 1,2-Diacyl-sn-glycerol + Glycerophosphoglycoglycerolipid (R10849, EC 2.7.8.20). Catalysed by lipoteichoic acid synthase: GYM71_02675, GYM71_04130.
- N-Acetyl-D-glucosamine 6-phosphate <=> D-Glucosamine 6-phosphate. N-Acetyl-D-glucosamine 6-phosphate + H2O <=> D-Glucosamine 6-phosphate + Acetate (R02059, EC 3.5.1.25). Catalysed by N-acetylglucosamine-6-phosphate deacetylase: nagA (GYM71_09490).
- N-Acetyl-D-glucosamine 6-phosphate <=> N-Acetyl-D-mannosamine 6-phosphate (R02087, EC 5.1.3.9). Catalysed by N-acylglucosamine-6-phosphate 2-epimerase: GYM71_03320.
- N-Acetyl-D-glucosamine 6-phosphate <=> N-Acetylmuramic acid 6-phosphate. (R)-Lactate + N-Acetyl-D-glucosamine 6-phosphate <=> N-Acetylmuramic acid 6-phosphate + H2O (R08555, EC 4.2.1.126). Catalysed by N-acetylmuramic acid 6-phosphate etherase: murQ (GYM71_08605).
- CDP-diacylglycerol <=> Phosphatidylglycerophosphate. CDP-diacylglycerol + sn-Glycerol 3-phosphate <=> CMP + Phosphatidylglycerophosphate (R01801, EC 2.7.8.5). Catalysed by CDP-diacylglycerol---glycerol-3-phosphate 3-phosphatidyltransferase: pgsA (GYM71_03630).
- Phosphatidylglycerophosphate <=> Phosphatidylglycerol. Phosphatidylglycerophosphate + H2O <=> Phosphatidylglycerol + Orthophosphate (R02029, EC 3.1.3.27). Catalysed by phosphatidylglycerophosphatase: GYM71_06745.
- Cardiolipin <=> Phosphatidylglycerol. 2 Phosphatidylglycerol <=> Cardiolipin + Glycerol (R07390, EC 2.7.8.-). Catalysed by cardiolipin synthase A/B: cls (GYM71_01015).
- D-Glucose 6-phosphate <=> D-Fructose 6-phosphate (R00771, EC 5.3.1.9). Catalysed by glucose-6-phosphate isomerase: GYM71_04140.
- Lactosylceramide <=> Glucosylceramide. Lactosylceramide + H2O <=> Glucosylceramide + D-Galactose (R03355, EC 3.2.1.23). Catalysed by beta-galactosidase: GYM71_04190.
- Cys-Gly <=> Glycine + L-Cysteine. Cys-Gly + H2O <=> L-Cysteine + Glycine (R00899, EC 3.4.11.2). Catalysed by aminopeptidase N: GYM71_01110.
- R-S-Cysteinylglycine <=> S-Substituted L-cysteine. R-S-Cysteinylglycine + H2O <=> S-Substituted L-cysteine + Glycine (R04951, EC 3.4.11.2). Catalysed by aminopeptidase N: GYM71_01110.
- L-Fuculose 1-phosphate <=> Glycerone phosphate. L-Fuculose 1-phosphate <=> Glycerone phosphate + (S)-Lactaldehyde (R02262, EC 4.1.2.17). Catalysed by L-fuculose-phosphate aldolase: GYM71_10065.
- Peptide <=> L-Proline. Peptide + H2O <=> L-Proline + Peptide (R00135, EC 3.4.11.5). Catalysed by proline iminopeptidase: GYM71_01780, GYM71_06925.
- 4-Hydroxy-2-oxoglutarate <=> Glyoxylate. 4-Hydroxy-2-oxoglutarate <=> Pyruvate + Glyoxylate (R00470, EC 4.1.3.42). Catalysed by 2-dehydro-3-deoxyphosphogluconate aldolase / (4S)-4-hydroxy-2-oxoglutarate aldolase: GYM71_01275, GYM71_01570, eda.
- L-Asparagine <=> L-Aspartate. ATP + L-Aspartate + Ammonia <=> AMP + Diphosphate + L-Asparagine (R00483, EC 6.3.1.1). Catalysed by aspartate--ammonia ligase: GYM71_01000.
- L-Asparagine <=> L-Aspartate. ATP + L-Aspartate + L-Glutamine + H2O <=> AMP + Diphosphate + L-Asparagine + L-Glutamate (R00578, EC 6.3.5.4). Catalysed by asparagine synthase (glutamine-hydrolysing): asnB (GYM71_09240).
- ITP <=> IMP. ITP + H2O <=> IMP + Diphosphate (R00720, EC 3.6.1.66). Catalysed by XTP/dITP diphosphohydrolase: GYM71_02435.
- Maltose 6'-phosphate <=> D-Glucose 6-phosphate. H2O + Maltose 6'-phosphate <=> D-Glucose + D-Glucose 6-phosphate (R00838, EC 3.2.1.122). Catalysed by maltose-6'-phosphate glucosidase: GYM71_09530.
- D-Ribose <=> D-Ribose 5-phosphate. ATP + D-Ribose <=> ADP + D-Ribose 5-phosphate (R01051, EC 2.7.1.15). Catalysed by ribokinase: rbsK (GYM71_08115).
- ADP-ribose <=> D-Ribose 5-phosphate. ADP-ribose + H2O <=> AMP + D-Ribose 5-phosphate (R01054, EC 3.6.1.13, 3.6.1.-). Catalysed by ADP-ribose diphosphatase: GYM71_04555.
- 1,4-beta-D-Xylan <=> D-Xylose. D-Xylose + 1,4-beta-D-Xylan <=> 1,4-beta-D-Xylan + H2O (R01433, EC 3.2.1.37). Catalysed by xylan 1,4-beta-xylosidase: GYM71_04200, GYM71_04220.
- D-Xylose <=> D-Xylulose (R01432, EC 5.3.1.5). Catalysed by xylose isomerase: GYM71_06845.
- Cob(I)alamin <=> Cobamide coenzyme. ATP + Cob(I)alamin <=> Triphosphate + Cobamide coenzyme (R01492, EC 2.5.1.17). Catalysed by cob(I)alamin adenosyltransferase: GYM71_00460.
- Nicotinamide D-ribonucleotide <=> NAD+. ATP + Nicotinamide D-ribonucleotide <=> Diphosphate + NAD+ (R00137, EC 2.7.7.18). Catalysed by nicotinate-nucleotide adenylyltransferase: GYM71_06735.
- L-Rhamnose <=> L-Rhamnulose (R02437, EC 5.3.1.14). Catalysed by L-rhamnose isomerase: GYM71_02045.
- L-Rhamnulose <=> L-Rhamnulose 1-phosphate. ATP + L-Rhamnulose <=> ADP + L-Rhamnulose 1-phosphate (R03014, EC 2.7.1.5). Catalysed by rhamnulokinase: rhaB.
- L-Rhamnulose 1-phosphate <=> Glycerone phosphate. L-Rhamnulose 1-phosphate <=> Glycerone phosphate + (S)-Lactaldehyde (R02263, EC 4.1.2.19). Catalysed by rhamnulose-1-phosphate aldolase: rhaD.
- Deoxycytidine <=> Deoxyuridine. Deoxycytidine + H2O <=> Deoxyuridine + Ammonia (R02485, EC 3.5.4.5). Catalysed by cytidine deaminase: GYM71_09925.
- Deoxyuridine <=> dUMP. ATP + Deoxyuridine <=> ADP + dUMP (R02099, EC 2.7.1.21). Catalysed by thymidine kinase: GYM71_04290.
- Deoxyuridine <=> Uracil. Deoxyuridine + Orthophosphate <=> Uracil + 2-Deoxy-D-ribose 1-phosphate (R02484, EC 2.4.2.2). Catalysed by pyrimidine-nucleoside phosphorylase: GYM71_00655.
- (R)-S-Lactoylglutathione <=> Methylglyoxal. (R)-S-Lactoylglutathione <=> Glutathione + Methylglyoxal (R02530, EC 4.4.1.5). Catalysed by lactoylglutathione lyase: GYM71_08330.
- beta-D-Fructose 6-phosphate <=> alpha-D-Glucose 6-phosphate. alpha-D-Glucose 6-phosphate <=> beta-D-Fructose 6-phosphate (R02740, EC 5.3.1.9). Catalysed by glucose-6-phosphate isomerase: GYM71_04140.
- 2-Deoxy-D-ribose 1-phosphate <=> 2-Deoxy-D-ribose 5-phosphate (R02749, EC 5.4.2.7). Catalysed by phosphopentomutase: GYM71_00645.
- 2-Deoxy-D-ribose 5-phosphate <=> D-Glyceraldehyde 3-phosphate. 2-Deoxy-D-ribose 5-phosphate <=> D-Glyceraldehyde 3-phosphate + Acetaldehyde (R01066, EC 4.1.2.4). Catalysed by deoxyribose-phosphate aldolase: deoC (GYM71_00640), deoC (GYM71_00745).
- 2-Deoxy-D-ribose 5-phosphate <=> Deoxyribose. 2-Deoxy-D-ribose 5-phosphate + ADP <=> Deoxyribose + ATP (R02750, EC 2.7.1.15). Catalysed by ribokinase: rbsK.
- 3-Oxoacyl-[acyl-carrier protein] <=> (3R)-3-Hydroxyacyl-[acyl-carrier protein]. (3R)-3-Hydroxyacyl-[acyl-carrier protein] + NADP+ <=> 3-Oxoacyl-[acyl-carrier protein] + NADPH + H+ (R02767, EC 1.1.1.100). Catalysed by 3-oxoacyl-[acyl-carrier protein] reductase: GYM71_03620, fabG.
- (3R)-3-Hydroxyacyl-[acyl-carrier protein] <=> trans-2,3-Dehydroacyl-[acyl-carrier protein]. (3R)-3-Hydroxyacyl-[acyl-carrier protein] <=> trans-2,3-Dehydroacyl-[acyl-carrier protein] + H2O (R10208, EC 4.2.1.59). Catalysed by 3-hydroxyacyl-[acyl-carrier-protein] dehydratase: fabZ.
- UDP-N-acetylmuramoyl-L-alanine <=> UDP-N-acetylmuramoyl-L-alanyl-D-glutamate. ATP + UDP-N-acetylmuramoyl-L-alanine + D-Glutamate <=> ADP + Orthophosphate + UDP-N-acetylmuramoyl-L-alanyl-D-glutamate (R02783, EC 6.3.2.9). Catalysed by UDP-N-acetylmuramoylalanine--D-glutamate ligase: GYM71_04500.
- UDP-N-acetylmuramoyl-L-alanyl-gamma-D-glutamyl-L-lysine <=> UDPMurNAc(oyl-L-Ala-D-gamma-Glu-L-Lys-D-Ala-D-Ala). ATP + UDP-N-acetylmuramoyl-L-alanyl-gamma-D-glutamyl-L-lysine + D-Alanyl-D-alanine <=> ADP + Orthophosphate + UDPMurNAc(oyl-L-Ala-D-gamma-Glu-L-Lys-D-Ala-D-Ala) (R04573, EC 6.3.2.10). Catalysed by UDP-N-acetylmuramoyl-tripeptide--D-alanyl-D-alanine ligase: GYM71_08080.
- UDPMurNAc(oyl-L-Ala-D-gamma-Glu-L-Lys-D-Ala-D-Ala) <=> MurAc(oyl-L-Ala-D-gamma-Glu-L-Lys-D-Ala-D-Ala)-diphospho-undecaprenol. UDPMurNAc(oyl-L-Ala-D-gamma-Glu-L-Lys-D-Ala-D-Ala) + di-trans,poly-cis-Undecaprenyl phosphate <=> UMP + MurAc(oyl-L-Ala-D-gamma-Glu-L-Lys-D-Ala-D-Ala)-diphospho-undecaprenol (R05629, EC 2.7.8.13). Catalysed by phospho-N-acetylmuramoyl-pentapeptide-transferase: GYM71_04495.
- MurAc(oyl-L-Ala-D-gamma-Glu-L-Lys-D-Ala-D-Ala)-diphospho-undecaprenol <=> Undecaprenyl-diphospho-N-acetylmuramoyl-(N-acetylglucosamine)-L-alanyl-gamma-D-glutamyl-L-lysyl-D-alanyl-D-alanine. MurAc(oyl-L-Ala-D-gamma-Glu-L-Lys-D-Ala-D-Ala)-diphospho-undecaprenol + UDP-N-acetyl-alpha-D-glucosamine <=> Undecaprenyl-diphospho-N-acetylmuramoyl-(N-acetylglucosamine)-L-alanyl-gamma-D-glutamyl-L-lysyl-D-alanyl-D-alanine + UDP (R05662, EC 2.4.1.227). Catalysed by UDP-N-acetylglucosamine--N-acetylmuramyl-(pentapeptide) pyrophosphoryl-undecaprenol N-acetylglucosamine transferase: murG.
- Undecaprenyl-diphospho-N-acetylmuramoyl-(N-acetylglucosamine)-L-alanyl-gamma-D-glutamyl-L-lysyl-D-alanyl-D-alanine <=> Undecaprenyl-diphospho-N-acetylmuramoyl-(N-acetylglucosamine)-L-alanyl-D-isoglutaminyl-L-lysyl-D-alanyl-D-alanine. ATP + Undecaprenyl-diphospho-N-acetylmuramoyl-(N-acetylglucosamine)-L-alanyl-gamma-D-glutamyl-L-lysyl-D-alanyl-D-alanine + Ammonia <=> ADP + Orthophosphate + Undecaprenyl-diphospho-N-acetylmuramoyl-(N-acetylglucosamine)-L-alanyl-D-isoglutaminyl-L-lysyl-D-alanyl-D-alanine (R05030, EC 6.3.5.13). Catalysed by lipid II isoglutaminyl synthase (glutamine-hydrolysing): GYM71_09700; lipid II isoglutaminyl synthase (glutamine-hydrolysing): GYM71_04285.
- XTP <=> Xanthosine 5'-phosphate. XTP + H2O <=> Xanthosine 5'-phosphate + Diphosphate (R02720, EC 3.6.1.66). Catalysed by XTP/dITP diphosphohydrolase: GYM71_02435.
- Pantetheine <=> Pantetheine 4'-phosphate. ATP + Pantetheine <=> ADP + Pantetheine 4'-phosphate (R02971, EC 2.7.1.33). Catalysed by type I pantothenate kinase: GYM71_01205.
- 3-Mercaptolactate <=> Mercaptopyruvate. 3-Mercaptolactate + NAD+ <=> Mercaptopyruvate + NADH + H+ (R03104, EC 1.1.1.27). Catalysed by L-lactate dehydrogenase: GYM71_01750, GYM71_05370, GYM71_08110.
- UDP-N-acetylmuramoyl-L-alanine <=> UDP-N-acetylmuramate. ATP + UDP-N-acetylmuramate + L-Alanine <=> ADP + Orthophosphate + UDP-N-acetylmuramoyl-L-alanine (R03193, EC 6.3.2.8). Catalysed by UDP-N-acetylmuramate--alanine ligase: GYM71_06850.
- 2-Carboxy-2,5-dihydro-5-oxofuran-2-acetate <=> 2-Oxo-2,3-dihydrofuran-5-acetate. 2-Carboxy-2,5-dihydro-5-oxofuran-2-acetate <=> 2-Oxo-2,3-dihydrofuran-5-acetate + CO2 (R03470, EC 4.1.1.44). Catalysed by 4-carboxymuconolactone decarboxylase: GYM71_00415, GYM71_05530, GYM71_09065.
- Carbamate <=> Carbamoyl phosphate. ATP + Carbamate <=> ADP + Carbamoyl phosphate (R01395, EC 2.7.2.2, 6.3.5.5). Catalysed by carbamate kinase: arcC; carbamoyl-phosphate synthase large subunit: GYM71_04995, carB; carbamoyl-phosphate synthase small subunit: GYM71_05000, carA.
- D-Allose 6-phosphate <=> D-Allulose 6-phosphate (R09030, EC 5.3.1.6). Catalysed by ribose 5-phosphate isomerase B: rpiB, GYM71_09480.
- Phylloquinone <=> Phylloquinol. Phylloquinone + NADH + H+ <=> Phylloquinol + NAD+ (R03816, EC 1.6.5.2). Catalysed by NAD(P)H dehydrogenase (quinone): GYM71_07035; NAD(P)H dehydrogenase (quinone): GYM71_04825.
- Glutaminyl-tRNA <=> L-Glutamyl-tRNA(Gln). Glutaminyl-tRNA + L-Glutamate + Orthophosphate + ADP <=> L-Glutamyl-tRNA(Gln) + L-Glutamine + ATP + H2O (R03905, EC 6.3.5.7). Catalysed by aspartyl-tRNA(Asn)/glutamyl-tRNA(Gln) amidotransferase subunit A: gatA (GYM71_03155); aspartyl-tRNA(Asn)/glutamyl-tRNA(Gln) amidotransferase subunit B: gatB (GYM71_03160); aspartyl-tRNA(Asn)/glutamyl-tRNA(Gln) amidotransferase subunit C: gatC (GYM71_03150).
- L-Glutamyl-tRNA(Gln) <=> L-Glutamate. ATP + L-Glutamate + tRNA(Gln) <=> AMP + Diphosphate + L-Glutamyl-tRNA(Gln) (R03651, EC 6.1.1.24). Catalysed by nondiscriminating glutamyl-tRNA synthetase: GYM71_07470.
- 2-Methylbut-2-enoyl-CoA <=> (S)-2-Methylbutanoyl-CoA. (S)-2-Methylbutanoyl-CoA + Acceptor <=> 2-Methylbut-2-enoyl-CoA + Reduced acceptor (R03172, EC 1.3.8.1). Catalysed by butyryl-CoA dehydrogenase: GYM71_00595.
- 4-Hydroxyphenylethanol <=> 4-Hydroxyphenylacetaldehyde. 4-Hydroxyphenylethanol + NAD+ <=> 4-Hydroxyphenylacetaldehyde + NADH + H+ (R04304, EC 1.1.1.90). Catalysed by aryl-alcohol dehydrogenase: GYM71_09655.
- L-Selenocystathionine <=> Selenohomocysteine. L-Selenocystathionine + H2O <=> Selenohomocysteine + Ammonia + Pyruvate (R04941, EC 4.4.1.13). Catalysed by cysteine-S-conjugate beta-lyase: GYM71_09975.
- L-Selenomethionine <=> Selenomethionyl-tRNA(Met). ATP + L-Selenomethionine + tRNA(Met) <=> AMP + Diphosphate + Selenomethionyl-tRNA(Met) (R04773, EC 6.1.1.10). Catalysed by methionyl-tRNA synthetase: metG (GYM71_08680).
- D-Sorbitol <=> Sorbitol 6-phosphate. Protein N(pi)-phospho-L-histidine + D-Sorbitol <=> Protein histidine + Sorbitol 6-phosphate (R05820, EC 2.7.1.198). Catalysed by glucitol/sorbitol PTS system EIIA component: GYM71_03595.
- N-Acetyl-D-galactosamine <=> N-Acetyl-D-galactosamine 6-phosphate. N-Acetyl-D-galactosamine + Protein N(pi)-phospho-L-histidine <=> N-Acetyl-D-galactosamine 6-phosphate + Protein histidine (R08366, EC 2.7.1.-). Catalysed by N-acetylgalactosamine PTS system EIIA component: GYM71_01620.
- D-Galactosamine <=> D-Galactosamine 6-phosphate. D-Galactosamine + Protein N(pi)-phospho-L-histidine <=> D-Galactosamine 6-phosphate + Protein histidine (R08367, EC 2.7.1.-). Catalysed by N-acetylgalactosamine PTS system EIIA component: GYM71_01620; galactosamine PTS system EIIB component: agaB (GYM71_01605); galactosamine PTS system EIIC component: agaC (GYM71_01610); galactosamine PTS system EIID component: agaD (GYM71_01615).
- FADH2 <=> FAD. FADH2 + NAD+ <=> FAD + NADH + H+ (R09748, EC 1.5.1.36). Catalysed by flavin reductase (NADH) subunit 1: GYM71_01380; flavin reductase (NADH) subunit 2: GYM71_01385.
- Reduced riboflavin <=> Riboflavin. Reduced riboflavin + NAD+ <=> Riboflavin + NADH + H+ (R09750, EC 1.5.1.36). Catalysed by flavin reductase (NADH) subunit 1: GYM71_01380; flavin reductase (NADH) subunit 2: GYM71_01385.
- scyllo-Inositol <=> 2,4,6/3,5-Pentahydroxycyclohexanone. scyllo-Inositol + NADP+ <=> 2,4,6/3,5-Pentahydroxycyclohexanone + NADPH + H+ (R09954, EC 1.1.1.-). Catalysed by scyllo-inositol 2-dehydrogenase (NADP+): GYM71_09135.
- Linamarin <=> Acetone cyanohydrin. Linamarin + H2O <=> Acetone cyanohydrin + beta-D-Glucose (R10040, EC 3.2.1.21). Catalysed by beta-glucosidase: bglX.
- (S)-2-Aminobutanoate <=> 2-Oxobutanoate. (S)-2-Aminobutanoate + 2-Oxoglutarate <=> 2-Oxobutanoate + L-Glutamate (R10991, EC 2.6.1.42). Catalysed by branched-chain amino acid aminotransferase: GYM71_10075.
- Acyl-[acyl-carrier protein] <=> Acyl phosphate. Acyl-[acyl-carrier protein] + Orthophosphate <=> Acyl phosphate + Acyl-carrier protein (R12240, EC 2.3.1.274). Catalysed by phosphate acyltransferase: plsX (GYM71_06070).
- Daidzin <=> Daidzein. Daidzin + H2O <=> Daidzein + beta-D-Glucose (R13051, EC 3.2.1.21). Catalysed by beta-glucosidase: bglX.
- Acyl-[acyl-carrier protein] + Malonyl-[acyl-carrier protein] <=> 3-Oxoacyl-[acyl-carrier protein] + CO2 + Acyl-carrier protein (R02768, EC 2.3.1.179). Catalysed by 3-oxoacyl-[acyl-carrier-protein] synthase II: fabF.

[Other genes on the map]
- GYM71_05630: HAD-IC family P-type ATPase [K01535; EC 7.1.2.1]
- atpB (GYM71_04315): F0F1 ATP synthase subunit A [K02108]
- atpF (GYM71_04325): F0F1 ATP synthase subunit B [K02109]
- atpE (GYM71_04320): F0F1 ATP synthase subunit C [K02110]
- GYM71_04335: F0F1 ATP synthase subunit alpha [K02111; EC 7.1.2.2, 7.2.2.1]
- atpD (GYM71_04345): F0F1 ATP synthase subunit beta [K02112; EC 7.1.2.2, 7.2.2.1]
- GYM71_04330: F0F1 ATP synthase subunit delta [K02113]
- GYM71_04350: F0F1 ATP synthase subunit epsilon [K02114]
- GYM71_04340: F0F1 ATP synthase subunit gamma [K02115]
- GYM71_10175: glucosamine-6-phosphate deaminase [K02564; EC 3.5.99.6]
- GYM71_05055: penicillin-binding protein [K05366; EC 2.4.99.28, 3.4.16.4]
- GYM71_06985: D-alanyl-D-alanine carboxypeptidase [K07258; EC 3.4.16.4]
- GYM71_04490: penicillin-binding protein [K08724]
- GYM71_06915: PBP1A family penicillin-binding protein [K12555; EC 2.4.99.28, 3.4.16.4]
- GYM71_06660: penicillin-binding protein 2 [K21465]

[Modules complete in this genome]
- C10-C20 isoprenoid biosynthesis, bacteria (M00364)
- Glucuronate degradation, glucuronate => pyruvate + glyceraldehyde-3P (M00061)
- Glycolysis, core module involving three-carbon compounds (M00002)
- PRPP biosynthesis, ribose-5P => PRPP (M00005)
- Pentose phosphate pathway, oxidative phase, glucose-6P => ribulose-5P (M00006)
- Lysine biosynthesis, acetyl-DAP pathway, aspartate => lysine (M00525)
- Ascorbate degradation, ascorbate => D-xylulose-5P (M00550)
- Galactose degradation, Leloir pathway, galactose => alpha-D-glucose-1P (M00632)
- UDP-Gal biosynthesis, Gal => UDP-Gal (M00554)
- F-type ATPase, prokaryotes and chloroplasts (M00157)
- Phosphate acetyltransferase-acetate kinase pathway, acetyl-CoA => acetate (M00579)
- Fatty acid biosynthesis, initiation (M00082)
- Fatty acid biosynthesis, elongation (M00083)
- UDP-GlcNAc biosynthesis, prokaryotes, Fru-6P => UDP-GlcNAc (M00909)
- Thiamine salvage pathway, HMP/HET => TMP (M00899)
- UDP-MurNAc biosynthesis, Fru-6P => UDP-MurNAc (M00995)

[Related pathways]
- Glycolysis / Gluconeogenesis; Pentose phosphate pathway; Pentose and glucuronate interconversions; Fructose and mannose metabolism; Galactose metabolism; Ascorbate and aldarate metabolism; Fatty acid biosynthesis; Fatty acid degradation; Ubiquinone and other terpenoid-quinone biosynthesis; Oxidative phosphorylation; Arginine biosynthesis; Purine metabolism; Pyrimidine metabolism; Alanine, aspartate and glutamate metabolism; Glycine, serine and threonine metabolism; Monobactam biosynthesis; Cysteine and methionine metabolism; Valine, leucine and isoleucine degradation; Valine, leucine and isoleucine biosynthesis; Lysine biosynthesis; Lysine degradation; Penicillin and cephalosporin biosynthesis; Arginine and proline metabolism; Tyrosine metabolism; Benzoate degradation; Taurine and hypotaurine metabolism; Selenocompound metabolism; Cyanoamino acid metabolism; D-Amino acid metabolism; Glutathione metabolism; Starch and sucrose metabolism; Other glycan degradation; Amino sugar and nucleotide sugar metabolism; O-Antigen nucleotide sugar biosynthesis; O-Antigen repeat unit biosynthesis; Exopolysaccharide biosynthesis; Peptidoglycan biosynthesis; Teichoic acid biosynthesis; Glycerolipid metabolism; Glycerophospholipid metabolism; Pyruvate metabolism; Xylene degradation; Glyoxylate and dicarboxylate metabolism; Propanoate metabolism; Butanoate metabolism; One carbon pool by folate; Methane metabolism; Carbon fixation by Calvin cycle; Other carbon fixation pathways; Thiamine metabolism; Riboflavin metabolism; Nicotinate and nicotinamide metabolism; Pantothenate and CoA biosynthesis; Biotin metabolism; Folate biosynthesis; Porphyrin metabolism; Terpenoid backbone biosynthesis; Nitrogen metabolism; Degradation of flavonoids; Biosynthesis of various plant secondary metabolites
